Glycerolipid metabolism in an organism or community that the file does not name
Subsystem of M_xanthus_model_V3_hdca (BondonMickael/M_xanthus-E_coli-Predation), a genome-scale metabolic model of an organism or community that the file does not name. It holds 4 reactions and 18 genes.
The model file names no subsystems; reactions are grouped by the subsystem or pathway that their identifiers have in BiGG, VMH, KEGG or MetaCyc, so a group may be only a fragment of its pathway.

1. ATP:glycerol 3-phosphotransferase (rxn00615_c), EC 2.7.1.30
   ATP + Glycerol -> ADP + Glycerol-3-phosphate + H+  (cytosol)
   Genes: MXAN_6771
   Rhea 21647; KEGG R00847; MetaNetX MNXR100348

2. Glycerol:NAD+ oxidoreductase (rxn00763_c), EC 1.1.1.-, 1.1.1.72, 1.1.1.1, 1.1.1.21
   Glycerol + NAD <-> D-Glyceraldehyde + H+ + NADH  (cytosol)
   Genes: MXAN_0456 and MXAN_7323 and MXAN_5629 and MXAN_2314 and MXAN_6791 and MXAN_2282 and MXAN_4266 and MXAN_2881
   Rhea 30030; KEGG R01036; MetaNetX MNXR95709

3. D-Glyceraldehyde:NAD+ oxidoreductase (rxn01286_c), EC 1.2.1.3
   D-Glyceraldehyde + H2O + NAD -> Glycerate + 2 H+ + NADH  (cytosol)
   Genes: (MXAN_0625 and MXAN_6986 and MXAN_2841 and MXAN_7391 and MXAN_5040 and MXAN_0626 and MXAN_2844) or (MXAN_2841 and MXAN_2844 and MXAN_2326)
   Rhea 30786, 36048; KEGG R01752; MetaNetX MNXR100310, MNXR141907

4. ATP:glycerone phosphotransferase (rxn00744_c), EC 2.7.1.29
   ATP + Glycerone -> ADP + Glycerone-phosphate + H+  (cytosol)
   Genes: MXAN_0618 or MXAN_0618
   Rhea 15774, 15776; KEGG R01011; MetaNetX MNXR97361

Genes: MXAN_6771, MXAN_0456, MXAN_7323, MXAN_5629, MXAN_2314, MXAN_6791, MXAN_2282, MXAN_4266, MXAN_2881, MXAN_0618, MXAN_0625, MXAN_6986, MXAN_2841, MXAN_7391, MXAN_5040, MXAN_0626, MXAN_2844, MXAN_2326